AGORA2 Enterococcus faecalis ERV93: Pyrimidine catabolism
Organism: Enterococcus faecalis ERV93
20 reactions and 24 genes.

1. ATP:2-deoxy-5-hydroxymethylcytidine-5-diphosphate phosphotransferase (2DOHMC5DPT)
   2-Deoxy-5-hydroxymethylcytidine-5-diphosphate + ATP <=> 2-Deoxy-5-hydroxymethylcytidine-5-triphosphate + ADP  (cytosol)
   Genes: WP_002383435.1

2. Cytosine Deaminase (CSND), EC 3.5.4.1
   cytosine + H2O + H+ => Ammonium + uracil  (cytosol)
   Genes: HMPREF1343_RS14695 or HMPREF1343_RS14700 or HMPREF1343_RS17555 or HMPREF1343_RS17600

3. Pyrimidine-Nucleoside Phosphorylase (Uracil) (PYNP2r), EC 2.4.2.2, 2.4.2.3
   phosphate + Uridine <=> alpha-D-Ribose 1-phosphate + uracil  (cytosol)
   Genes: HMPREF1343_RS16370 or WP_010714988.1

4. pyrimidine nucleoside phosphorylase cytosine (PYNP1r), EC 2.4.2.2
   cytosine + alpha-D-Ribose 1-phosphate <=> Cytidine + phosphate  (cytosol)
   Genes: HMPREF1343_RS16370 or WP_010714988.1

5. Cytidine Deaminase (CYTD), EC 3.5.4.5
   Cytidine + H2O + H+ => Ammonium + Uridine  (cytosol)
   Genes: (HMPREF1343_RS16360 or WP_002368569.1) or HMPREF1343_RS13375

6. dCMP deaminase irreversible (DCMPDAi)
   dCMP + H2O + H+ => dUMP + Ammonium  (cytosol)
   Genes: HMPREF1343_RS12615

7. 5-Nucleotidase (dUMP) (NTD1), EC 3.1.3.5, 3.1.3.89
   dUMP + H2O => Deoxyuridine + phosphate  (cytosol)
   Genes: WP_002415851.1 or HMPREF1343_RS16670

8. dCTP aminohydrolase (dUMP-forming) (DCTPAH)
   dCTP + 2 H2O => dUMP + Ammonium + Diphosphate  (cytosol)
   Genes: WP_002368569.1 or HMPREF1343_RS16360

9. NAD dependent dihydoorotic acid dehydrogenase (DHORDnad)
   (S)-dihydroorotate + NAD+ => H+ + NADH + Orotate  (cytosol)
   Genes: 1134800.3.1235_10.peg or 1134800.3.1236_11.peg

10. Dihydropyrimidinase (5, 6-Dihydrouracil) (DHPM1), EC 3.5.2.2
   5,6-dihydrouracil + H2O => N-carbamoyl-beta-alaninate + H+  (cytosol)
   Genes: HMPREF1343_RS11835 or WP_002382662.1

11. DUTP Diphosphatase (DUTPDP), EC 3.6.1.-, 3.6.1.23, 3.6.1.9
   dUTP + H2O => dUMP + H+ + Diphosphate  (cytosol)
   Genes: HMPREF1343_RS16760 or (HMPREF1343_RS05055 or WP_010715376.1 or WP_000242080.1 or HMPREF1343_RS12570)

12. 5-Methylcytosine aminohydrolase (MCSNAH1r), EC 3.5.4.1
   5-Methylcytosine + H2O + H+ => Ammonium + Thymine  (cytosol)
   Genes: HMPREF1343_RS17600 or HMPREF1343_RS17555 or HMPREF1343_RS14700 or HMPREF1343_RS14695

13. 5, 6-Dihydrothymine:NAD+ Oxidoreductase (r0330), EC 1.3.1.1
   H+ + NADH + Thymine => 5,6-dihydrothymine + NAD+  (cytosol)
   Genes: HMPREF1343_RS10990 or WP_002382322.1

14. Dihydropyrimidinase (Dihydrothymine) (DHPM2), EC 3.5.2.2
   5,6-dihydrothymine + H2O => 3-Ureidoisobutyrate + H+  (cytosol)
   Genes: HMPREF1343_RS11835 or WP_002382662.1

15. 5-Nucleotidase (UMP) (NTD2), EC 3.1.3.5
   H2O + UMP => phosphate + Uridine  (cytosol)
   Genes: HMPREF1343_RS16670 or WP_002415851.1

16. 5-Nucleotidase (dCMP) (NTD3), EC 3.1.3.5, 3.1.3.89
   dCMP + H2O => Deoxycytidine + phosphate  (cytosol)
   Genes: WP_002415851.1 or HMPREF1343_RS16670

17. Deoxycytidine Deaminase (DCYTD), EC 3.5.4.5
   Deoxycytidine + H2O + H+ => Deoxyuridine + Ammonium  (cytosol)
   Genes: (HMPREF1343_RS16360 or WP_002368569.1) or HMPREF1343_RS13375

18. 5-Nucleotidase (CMP) (NTD4), EC 3.1.3.5, 3.1.3.91
   CMP + H2O => Cytidine + phosphate  (cytosol)
   Genes: WP_002415851.1 or HMPREF1343_RS16670

19. 5-Nucleotidase (dTMP) (NTD5), EC 3.1.3.35, 3.1.3.5, 3.1.3.89
   dTMP + H2O => phosphate + Thymidine  (cytosol)
   Genes: WP_002415851.1 or HMPREF1343_RS16670

20. 5, 6-Dihydrouracil:NAD+ Oxidoreductase (r0236), EC 1.3.1.1
   5,6-dihydrouracil + NAD+ => H+ + NADH + uracil  (cytosol)
   Genes: WP_002382322.1 or HMPREF1343_RS10990

Genes: WP_002383435.1, HMPREF1343_RS14695, HMPREF1343_RS14700, HMPREF1343_RS17555, HMPREF1343_RS17600, HMPREF1343_RS16360, WP_002368569.1, HMPREF1343_RS13375, HMPREF1343_RS12615, 1134800.3.1235_10.peg, 1134800.3.1236_11.peg, HMPREF1343_RS11835, WP_002382662.1, HMPREF1343_RS16760, HMPREF1343_RS05055, WP_010715376.1, WP_000242080.1, HMPREF1343_RS12570, WP_002415851.1, HMPREF1343_RS16670, HMPREF1343_RS16370, WP_010714988.1, WP_002382322.1, HMPREF1343_RS10990